Cardiolipin Biosynthesis CL(18:4(6Z,9Z,12Z,15Z)/20:5(5Z,8Z,11Z,14Z,17Z)/18:0/20:4(5Z,8Z,11Z,14Z)) (SMP0220295)

Organism: Homo sapiens
Category: Metabolic

Description
Cardiolipin (CL) is an important component of the inner mitochondrial membrane where it constitutes about 20% of the total lipid composition. It is essential for the optimal function of numerous enzymes that are involved in mitochondrial energy metabolism (Wikipedia). Cardiolipin biosynthesis occurs mainly in the mitochondria, but there also exists an alternative synthesis route for CDP-diacylglycerol that takes place in the endoplasmic reticulum. This second route may supplement this pathway. All membrane-localized enzymes are coloured dark green in the image. First, dihydroxyacetone phosphate (or glycerone phosphate) from glycolysis is used by the cytosolic enzyme glycerol-3-phosphate dehydrogenase [NAD(+)] to synthesize sn-glycerol 3-phosphate. Second, the mitochondrial outer membrane enzyme glycerol-3-phosphate acyltransferase esterifies an acyl-group to the sn-1 position of sn-glycerol 3-phosphate to form 1-acyl-sn-glycerol 3-phosphate (lysophosphatidic acid or LPA). Third, the enzyme 1-acyl-sn-glycerol-3-phosphate acyltransferase converts LPA into phosphatidic acid (PA or 1,2-diacyl-sn-glycerol 3-phosphate) by esterifying an acyl-group to the sn-2 position of the glycerol backbone. PA is then transferred to the inner mitochondrial membrane to continue cardiolipin synthesis. Fourth, magnesium-dependent phosphatidate cytidylyltransferase catalyzes the conversion of PA into CDP-diacylglycerol. Fifth, CDP-diacylglycerol--glycerol-3-phosphate 3-phosphatidyltransferase synthesizes phosphatidylglycerophosphate (PGP). Sixth, phosphatidylglycerophosphatase and protein-tyrosine phosphatase dephosphorylates PGP to form phosphatidylglycerol (PG). Last, cardiolipin synthase catalyzes the synthesis of cardiolipin by transferring a phosphatidyl group from a second CDP-diacylglycerol to PG. It requires a divalent metal cation cofactor.

Reactions among these elements
1. Dihydroxyacetone phosphate + NADH => Glycerol 3-phosphate + NAD; catalyst: Glycerol-3-phosphate dehydrogenase [NAD(+)], cytoplasmic (GPD1)
2. Stearidonoyl-CoA + Glycerol 3-phosphate => Coenzyme A + LysoPA(18:4(6Z,9Z,12Z,15Z)/0:0); catalyst: Glycerol-3-phosphate acyltransferase (GPAM)
3. LysoPA(18:4(6Z,9Z,12Z,15Z)/0:0) + Eicosapentaenoyl-CoA => Coenzyme A + PA(18:4(6Z,9Z,12Z,15Z)/20:5(5Z,8Z,11Z,14Z,17Z)); catalyst: 1-Acyl-sn-glycerol-3-phosphate acyltransferase epsilon

Proteins
Glycerol-3-phosphate dehydrogenase [NAD(+)], cytoplasmic (GPD1, P21695); 1-Acyl-sn-glycerol-3-phosphate acyltransferase epsilon (AGPAT5, Q9NUQ2); Phosphatidate cytidylyltransferase 2 (CDS2, O95674); CDP-diacylglycerol--glycerol-3-phosphate 3-phosphatidyltransferase, mitochondrial (PGS1, Q32NB8); Phosphatidylglycerophosphatase and protein-tyrosine phosphatase 1 (PTPMT1, Q8WUK0); Cardiolipin synthase (CRLS1, Q9UJA2); Glycerol-3-phosphate acyltransferase

Genes in the diagram
GPAM

Metabolites
CDP-DG(18:0/20:4(5Z,8Z,11Z,14Z)); Coenzyme A; Cytidine monophosphate; Cytidine triphosphate; Dihydroxyacetone phosphate; Eicosapentaenoyl-CoA; Glycerol 3-phosphate; Hydrogen Ion; LysoPA(18:4(6Z,9Z,12Z,15Z)/0:0); NAD; NADH; PA(18:4(6Z,9Z,12Z,15Z)/20:5(5Z,8Z,11Z,14Z,17Z)); PG(16:0/16:0); Phosphate; Pyrophosphate; Stearidonoyl-CoA; Water

References
PMID 16678169, PMID 21173190, PMID 22409430, PMID 18238778, PMID 16460752, PMID 24549054, PMID 7772607, PMID 14702039, PMID 17974005